L-arabinose degradation II in an organism or community that the file does not name
Subsystem of Mada85 (Talon-Jost/SynCom), a genome-scale metabolic model of an organism or community that the file does not name. It holds 26 reactions and 5 genes.

- NAD + Glycerol <-> H+ + NADH + D-Glyceraldehyde in the cytosol. Glycerol:NAD+ oxidoreductase (EC 1.1.1.21, 1.1.1.139), encoded by gnl_DSMZ_unitig_0_quiver_consensus_2972140_2971001 or gnl_DSMZ_unitig_0_quiver_consensus_3103275_3102448 or gnl_DSMZ_unitig_0_quiver_consensus_3231170_3232030.
- NADP + Glycerol <-> H+ + NADPH + D-Glyceraldehyde in the cytosol. Glycerol:NADP+ oxidoreductase (EC 1.1.1.2), encoded by gnl_DSMZ_unitig_0_quiver_consensus_3103275_3102448 or gnl_DSMZ_unitig_0_quiver_consensus_3198477_3197482 or gnl_DSMZ_unitig_0_quiver_consensus_3231170_3232030.
- NADP + Xylitol <-> H+ + NADPH + Xylose in the cytosol. Xylitol:NADP+ oxidoreductase (EC 1.1.1.21, 1.1.1.139), encoded by gnl_DSMZ_unitig_0_quiver_consensus_3103275_3102448 or gnl_DSMZ_unitig_0_quiver_consensus_3231170_3232030.
- NAD + L-Lyxitol <-> H+ + NADH + L-Arabinose in the cytosol. L-Arabitol:NAD+ 1-oxidoreductase (EC 1.1.1.21, 1.1.1.139), encoded by gnl_DSMZ_unitig_0_quiver_consensus_3103275_3102448 or gnl_DSMZ_unitig_0_quiver_consensus_3231170_3232030.
- NADP + L-Lyxitol <-> H+ + NADPH + L-Arabinose in the cytosol. L-Arabitol:NADP+ 1-oxidoreductase (EC 1.1.1.21, 1.1.1.139), encoded by gnl_DSMZ_unitig_0_quiver_consensus_3103275_3102448 or gnl_DSMZ_unitig_0_quiver_consensus_3231170_3232030.
- NADP + Sorbitol <-> H+ + D-Glucose + NADPH in the cytosol. D-Glucitol:NADP+ 1-oxidoreductase (EC 1.1.1.21, 1.1.1.139), encoded by gnl_DSMZ_unitig_0_quiver_consensus_3103275_3102448 or gnl_DSMZ_unitig_0_quiver_consensus_3231170_3232030.
- NADP + 1,2-Propanediol <-> H+ + NADPH + Lactaldehyde in the cytosol. Propane-1,2-diol:NAD+ 1-oxidoreductase (EC 1.1.1.55), encoded by gnl_DSMZ_unitig_0_quiver_consensus_3103275_3102448 or gnl_DSMZ_unitig_0_quiver_consensus_3198510_3197482 or gnl_DSMZ_unitig_0_quiver_consensus_3231170_3232030.
- NAD + Lactaldehyde <-> H+ + NADH + 2-Oxopropanal in the cytosol. Lactaldehyde:NAD+ 1-oxidoreductase (EC 1.1.1.21, 1.1.1.139), encoded by gnl_DSMZ_unitig_0_quiver_consensus_3103275_3102448 or gnl_DSMZ_unitig_0_quiver_consensus_3231170_3232030.
- NAD + D-Lactaldehyde <-> H+ + NADH + 2-Oxopropanal in the cytosol. (R)-Lactaldehyde:NAD+ oxidoreductase (EC 1.1.1.21, 1.1.1.139), encoded by gnl_DSMZ_unitig_0_quiver_consensus_3103275_3102448 or gnl_DSMZ_unitig_0_quiver_consensus_3231170_3232030.
- NAD + L-Lactaldehyde <-> H+ + NADH + 2-Oxopropanal in the cytosol. Lactaldehyde:NAD+ 1-oxidoreductase (EC 1.1.1.21, 1.1.1.139), encoded by gnl_DSMZ_unitig_0_quiver_consensus_3103275_3102448 or gnl_DSMZ_unitig_0_quiver_consensus_3231170_3232030.
- NAD + Alditol <-> H+ + NADH + Aldose in the cytosol. Alditol:NAD+ 1-oxidoreductase (EC 1.1.1.21, 1.1.1.139), encoded by gnl_DSMZ_unitig_0_quiver_consensus_3103275_3102448 or gnl_DSMZ_unitig_0_quiver_consensus_3231170_3232030.
- NADP + Alditol <-> H+ + NADPH + Aldose in the cytosol. Alditol:NADP+ 1-oxidoreductase (EC 1.1.1.21, 1.1.1.139), encoded by gnl_DSMZ_unitig_0_quiver_consensus_3103275_3102448 or gnl_DSMZ_unitig_0_quiver_consensus_3231170_3232030.
- H+ + NADH + Galactose <-> NAD + Dulcose in the cytosol. galactitol:NAD+ 1-oxidoreductase (EC 1.1.1.21, 1.1.1.139), encoded by gnl_DSMZ_unitig_0_quiver_consensus_3103275_3102448 or gnl_DSMZ_unitig_0_quiver_consensus_3231170_3232030.
- H+ + NADPH + Galactose <-> NADP + Dulcose in the cytosol. galactitol:NADP+ 1-oxidoreductase (EC 1.1.1.21, 1.1.1.139), encoded by gnl_DSMZ_unitig_0_quiver_consensus_3103275_3102448 or gnl_DSMZ_unitig_0_quiver_consensus_3231170_3232030.
- H+ + NADH + beta D-Galactose <-> NAD + Dulcose in the cytosol. galactitol:NAD+ 1-oxidoreductase (EC 1.1.1.21, 1.1.1.139), encoded by gnl_DSMZ_unitig_0_quiver_consensus_3103275_3102448 or gnl_DSMZ_unitig_0_quiver_consensus_3231170_3232030.
- H+ + NADH + alpha-D-Galactose <-> NAD + Dulcose in the cytosol. galactitol:NAD+ 1-oxidoreductase (EC 1.1.1.21, 1.1.1.139), encoded by gnl_DSMZ_unitig_0_quiver_consensus_3103275_3102448 or gnl_DSMZ_unitig_0_quiver_consensus_3231170_3232030.
- H+ + NADPH + beta D-Galactose <-> NADP + Dulcose in the cytosol. galactitol:NADP+ 1-oxidoreductase (EC 1.1.1.21, 1.1.1.139), encoded by gnl_DSMZ_unitig_0_quiver_consensus_3103275_3102448 or gnl_DSMZ_unitig_0_quiver_consensus_3231170_3232030.
- H+ + NADPH + alpha-D-Galactose <-> NADP + Dulcose in the cytosol. galactitol:NADP+ 1-oxidoreductase (EC 1.1.1.21, 1.1.1.139), encoded by gnl_DSMZ_unitig_0_quiver_consensus_3103275_3102448 or gnl_DSMZ_unitig_0_quiver_consensus_3231170_3232030.
- NADP + Xylitol <-> H+ + NADPH + alpha-D-Xylose in the cytosol. xylitol:NADP+ oxidoreductase (EC 1.1.1.21, 1.1.1.139), encoded by gnl_DSMZ_unitig_0_quiver_consensus_3103275_3102448 or gnl_DSMZ_unitig_0_quiver_consensus_3231170_3232030.
- NADP + Xylitol <-> H+ + NADPH + beta-D-Xylose in the cytosol. xylitol:NADP+ oxidoreductase (EC 1.1.1.21, 1.1.1.139), encoded by gnl_DSMZ_unitig_0_quiver_consensus_3103275_3102448 or gnl_DSMZ_unitig_0_quiver_consensus_3231170_3232030.
- NAD + L-Lyxitol <-> H+ + NADH + beta-L-Arabinose in the cytosol. L-Arabitol:NAD+ 1-oxidoreductase (EC 1.1.1.21, 1.1.1.139), encoded by gnl_DSMZ_unitig_0_quiver_consensus_3103275_3102448 or gnl_DSMZ_unitig_0_quiver_consensus_3231170_3232030.
- NADP + L-Lyxitol <-> H+ + NADPH + beta-L-Arabinose in the cytosol. L-Arabitol:NADP+ 1-oxidoreductase (EC 1.1.1.21, 1.1.1.139), encoded by gnl_DSMZ_unitig_0_quiver_consensus_3103275_3102448 or gnl_DSMZ_unitig_0_quiver_consensus_3231170_3232030.
- NAD + L-Lyxitol <-> H+ + NADH + alpha-L-Arabinose in the cytosol. L-Arabitol:NAD+ 1-oxidoreductase (EC 1.1.1.21, 1.1.1.139), encoded by gnl_DSMZ_unitig_0_quiver_consensus_3103275_3102448 or gnl_DSMZ_unitig_0_quiver_consensus_3231170_3232030.
- NADP + L-Lyxitol <-> H+ + NADPH + alpha-L-Arabinose in the cytosol. L-Arabitol:NADP+ 1-oxidoreductase (EC 1.1.1.21, 1.1.1.139), encoded by gnl_DSMZ_unitig_0_quiver_consensus_3103275_3102448 or gnl_DSMZ_unitig_0_quiver_consensus_3231170_3232030.
- NADP + (2S)-propane-1,2-diol <-> H+ + NADPH + L-Lactaldehyde in the cytosol. Propane-1,2-diol:NAD+ 1-oxidoreductase (EC 1.1.1.55), encoded by gnl_DSMZ_unitig_0_quiver_consensus_3103275_3102448 or gnl_DSMZ_unitig_0_quiver_consensus_3198510_3197482 or gnl_DSMZ_unitig_0_quiver_consensus_3231170_3232030.
- NADP + (R)-1,2-Propanediol <-> H+ + NADPH + D-Lactaldehyde in the cytosol. Propane-1,2-diol:NAD+ 1-oxidoreductase (EC 1.1.1.21, 1.1.1.139), encoded by gnl_DSMZ_unitig_0_quiver_consensus_3103275_3102448 or gnl_DSMZ_unitig_0_quiver_consensus_3231170_3232030.

Genes: gnl_DSMZ_unitig_0_quiver_consensus_2972140_2971001, gnl_DSMZ_unitig_0_quiver_consensus_3103275_3102448, gnl_DSMZ_unitig_0_quiver_consensus_3231170_3232030, gnl_DSMZ_unitig_0_quiver_consensus_3198477_3197482, gnl_DSMZ_unitig_0_quiver_consensus_3198510_3197482